Pathway: Methane metabolism - Pseudomonas putida BIRD-1
KEGG pathway ppb00680
Organism: Pseudomonas putida BIRD-1 (Prokaryotes > Bacteria > other Gammaproteobacteria > Pseudomonas)
Derived from the reference map by orthology, which does not show that the pathway is active here.
Class: Metabolism > Energy metabolism

Methane is metabolized principally by methanotrophs and methanogens in the global carbon cycle. Methanotrophs consume methane as the only source of carbon, while methanogens produce methane as a metabolic byproduct. Methylotrophs, which are microorganisms that can obtain energy for growth by oxidizing one-carbon compounds, such as methanol and methane, are situated between methanotrophs and methanogens. Methanogens can obtain energy for growth by converting a limited number of substrates to methane under anaerobic conditions. Three types of methanogenic pathways are known: CO2 to methane, methanol to methane, and acetate to methane. Methanogens use 2-mercaptoethanesulfonate (CoM; coenzyme M) as the terminal methyl carrier in methanogenesis and have four enzymes for CoM biosynthesis. Coenzyme B-Coenzyme M heterodisulfide reductase (Hdr), requiring for the final reaction steps of methanogenic pathway, is divided into two types: cytoplasmic HdrABC in most methanogens and membrane-bound HdrED in Methanosarcina species. In methanotrophs and methyltrophs methane is oxidized to form formaldehyde, which is at the diverging point for further oxidation to CO2 for energy source and assimilation for biosynthesis. There are three pathways that convert formaldehyde to C2 or C3 compounds: serine pathway, ribulose monophosphate pathway, and xylulose monophosphate pathway. The first two pathways are found in prokaryotes and the third is found in yeast. As a special case of methylotrophs, various amines can be used as carbon sources in trimethylamine metabolism.

[Serine biosynthesis, glycerate-3P => serine (module M00020, complete in this genome)]
(1) 3-Phospho-D-glycerate => 3-Phosphonooxypyruvate. 3-Phospho-D-glycerate + NAD+ <=> 3-Phosphonooxypyruvate + NADH + H+ (R01513, EC 1.1.1.95). Catalysed by D-3-phosphoglycerate dehydrogenase / 2-oxoglutarate reductase: PPUBIRD1_3152, serA (PPUBIRD1_4946).
(2) 3-Phosphonooxypyruvate => O-Phospho-L-serine. O-Phospho-L-serine + 2-Oxoglutarate <=> 3-Phosphonooxypyruvate + L-Glutamate (R04173, EC 2.6.1.52). Catalysed by phosphoserine aminotransferase: PPUBIRD1_3845.
(3) O-Phospho-L-serine => L-Serine. O-Phospho-L-serine + H2O <=> L-Serine + Orthophosphate (R00582, EC 3.1.3.3). Catalysed by phosphoserine phosphatase: serB (PPUBIRD1_4696).

[Formaldehyde assimilation, serine pathway (module M00346, partly present)]
(1) Glycine => L-Serine. 5,10-Methylenetetrahydrofolate + Glycine + H2O <=> Tetrahydrofolate + L-Serine (R00945, EC 2.1.2.1). Catalysed by glycine hydroxymethyltransferase: glyA_2 (PPUBIRD1_0711), glyA (PPUBIRD1_0353).
(2) L-Serine => Hydroxypyruvate. Reaction R00588. No gene is listed for this step.
(3) Hydroxypyruvate => D-Glycerate. D-Glycerate + NAD+ <=> Hydroxypyruvate + NADH + H+ (R01388, EC 1.1.1.29). Catalysed by glycerate dehydrogenase: hprA (PPUBIRD1_0809).
(4) D-Glycerate => 2-Phospho-D-glycerate. D-Glycerate + ATP <=> 2-Phospho-D-glycerate + ADP (R08572, EC 2.7.1.165). Catalysed by glycerate 2-kinase: PPUBIRD1_1556.
(5) 2-Phospho-D-glycerate <=> Phosphoenolpyruvate. 2-Phospho-D-glycerate <=> Phosphoenolpyruvate + H2O (R00658, EC 4.2.1.11). Catalysed by enolase 1/2/3: eno (PPUBIRD1_4003).
(6) Phosphoenolpyruvate => Oxaloacetate. Orthophosphate + Oxaloacetate <=> H2O + Phosphoenolpyruvate + CO2 (R00345, EC 4.1.1.31). Catalysed by phosphoenolpyruvate carboxylase: PPUBIRD1_4054.
(7) Oxaloacetate => (S)-Malate. (S)-Malate + NAD+ <=> Oxaloacetate + NADH + H+ (R00342, EC 1.1.1.37). Catalysed by malate dehydrogenase: PPUBIRD1_0698.
(8) (S)-Malate => L-Malyl-CoA. Reaction R01256. No gene is listed for this step.
(9) L-Malyl-CoA => Glyoxylate. Reaction R00473. No gene is listed for this step.
(10) Glyoxylate => Glycine. Reaction R00588. No gene is listed for this step.

[Formaldehyde assimilation, xylulose monophosphate pathway (module M00344, partly present)]
(1) Formaldehyde => Glycerone. Reaction R01440. No gene is listed for this step.
(2) Glycerone => Glycerone phosphate. Reaction R01011. No gene is listed for this step.
(3) Glycerone phosphate <=> D-Fructose 1,6-bisphosphate. D-Fructose 1,6-bisphosphate <=> Glycerone phosphate + D-Glyceraldehyde 3-phosphate (R01068, EC 4.1.2.13). Catalysed by fructose-bisphosphate aldolase, class II: fda (PPUBIRD1_4744).
(4) D-Fructose 1,6-bisphosphate => D-Fructose 6-phosphate. D-Fructose 1,6-bisphosphate + H2O <=> D-Fructose 6-phosphate + Orthophosphate (R00762, EC 3.1.3.11). Catalysed by fructose-1,6-bisphosphatase I: fbp (PPUBIRD1_4829).

[Further reactions]
- Acetyl phosphate <=> Acetyl-CoA. Acetyl-CoA + Orthophosphate <=> CoA + Acetyl phosphate (R00230, EC 2.3.1.8). Catalysed by phosphate acetyltransferase: pta (PPUBIRD1_0820).
- Acetate <=> Acetyl-CoA. ATP + Acetate + CoA <=> AMP + Diphosphate + Acetyl-CoA (R00235, EC 6.2.1.1). Catalysed by acetyl-CoA synthetase: fadD (PPUBIRD1_3438), PPUBIRD1_4403, PPUBIRD1_1414.
- (2R)-3-Sulfolactate => 3-Sulfopyruvate. (2R)-3-Sulfolactate + NAD+ <=> 3-Sulfopyruvate + NADH + H+ (R07136, EC 1.1.1.37). Catalysed by malate dehydrogenase: PPUBIRD1_0698.
- L-Serine => 5,10-Methylenetetrahydromethanopterin. L-Serine + 5,6,7,8-Tetrahydromethanopterin <=> 5,10-Methylenetetrahydromethanopterin + Glycine + H2O (R09099, EC 2.1.2.1). Catalysed by glycine hydroxymethyltransferase: glyA_2, glyA.
- 2-Phospho-D-glycerate <=> 3-Phospho-D-glycerate (R01518, EC 5.4.2.12). Catalysed by 2,3-bisphosphoglycerate-independent phosphoglycerate mutase: pgm (PPUBIRD1_4844).
- Formate => CO2. Formate + NAD+ <=> H+ + CO2 + NADH (R00519, EC 1.17.1.9). Catalysed by formate dehydrogenase major subunit: PPUBIRD1_0527, PPUBIRD1_0528, PPUBIRD1_3466; formate dehydrogenase iron-sulfur subunit: PPUBIRD1_0529, PPUBIRD1_3467; formate dehydrogenase subunit delta: PPUBIRD1_3465; formate dehydrogenase subunit gamma: PPUBIRD1_0530, PPUBIRD1_3468.
- Pyruvate => Phosphoenolpyruvate. ATP + Pyruvate + H2O <=> AMP + Phosphoenolpyruvate + Orthophosphate (R00199, EC 2.7.9.2). Catalysed by pyruvate, water dikinase: ppsA (PPUBIRD1_3571).
- Methylamine => Formaldehyde. Methylamine + H2O + 2 Amicyanin <=> Formaldehyde + Ammonia + 2 Reduced amicyanin + 2 H+ (R00606, EC 1.4.9.1). Catalysed by quinohemoprotein amine dehydrogenase: PPUBIRD1_2330.
- Formaldehyde => Formate. Formaldehyde + NAD+ + H2O <=> Formate + NADH + H+ (R00604, EC 1.2.1.46). Catalysed by glutathione-independent formaldehyde dehydrogenase: PPUBIRD1_0359.
- S-(Hydroxymethyl)glutathione => S-Formylglutathione. S-(Hydroxymethyl)glutathione + NAD+ <=> S-Formylglutathione + NADH + H+ (R06983, EC 1.1.1.284). Catalysed by S-(hydroxymethyl)glutathione dehydrogenase / alcohol dehydrogenase: PPUBIRD1_3999.
- S-Formylglutathione => Formate. S-Formylglutathione + H2O <=> Formate + Glutathione (R00527, EC 3.1.2.12). Catalysed by S-formylglutathione hydrolase: PPUBIRD1_3998.

[Compounds on the reference map, across all species]
CO2; Pyruvate; Acetyl-CoA; Acetate; Oxaloacetate; Glycine; Glyoxylate; Formate; L-Serine; Formaldehyde; Phosphoenolpyruvate; L-Tyrosine; D-Fructose 6-phosphate; Tetrahydrofolate; Glycerone phosphate; D-Glyceraldehyde 3-phosphate; Methanol; 5,10-Methylenetetrahydrofolate; (S)-Malate; Hydroxypyruvate; Glycerone; 3-Phospho-D-glycerate; D-Ribulose 5-phosphate; Methylamine; Acetyl phosphate; D-Xylulose 5-phosphate; CO; D-Glycerate; 2-Oxoadipate; D-Fructose 1,6-bisphosphate; Tyramine; Dimethylamine; Trimethylamine; Sulfoacetaldehyde; 2-Phospho-D-glycerate; Methanofuran; Coenzyme F420; Formylmethanofuran; O-Phospho-L-serine; S-Formylglutathione; N-Methyl-L-glutamate; Reduced coenzyme F420; Trimethylamine N-oxide; 5,6,7,8-Tetrahydromethanopterin; 5-Formyl-5,6,7,8-tetrahydromethanopterin; Methane; 3-Phosphonooxypyruvate; Coenzyme M; 2-(Methylthio)ethanesulfonate; 5,10-Methenyltetrahydromethanopterin; L-Malyl-CoA; 5,10-Methylenetetrahydromethanopterin; 5-Methyl-5,6,7,8-tetrahydromethanopterin; Coenzyme B; 5-Amino-6-(1-D-ribitylamino)uracil; Coenzyme M 7-mercaptoheptanoylthreonine-phosphate heterodisulfide; 3-Sulfopyruvate; D-arabino-Hex-3-ulose 6-phosphate; (2R)-O-Phospho-3-sulfolactate; (2R)-3-Sulfolactate; S-(Hydroxymethyl)glutathione; (R)-(Homo)2-citrate; 2-Oxopimelate; 2-Oxosuberate; 7-Oxoheptanoic acid; 7-Mercaptoheptanoic acid; 7-Mercaptoheptanoylthreonine; (-)-threo-Iso(homo)2-citrate; (R)-(Homo)3-citrate; (-)-threo-Iso(homo)3-citrate; 5-Methyl-H4SPT; Tetrahydrosarcinapterin; Coenzyme F420-3; Coenzyme F420-1; Coenzyme F420-0; 7,8-Didemethyl-8-hydroxy-5-deazariboflavin; (2S)-Lactyl-2-diphospho-5'-guanosine; (2S)-2-Phospholactate; cis-(Homo)2-aconitate; cis-(Homo)3-aconitate; gamma-Glutamyltyramine; (5-Formylfuran-3-yl)methyl phosphate; [5-(Aminomethyl)furan-3-yl]methyl phosphate; [5-(Aminomethyl)furan-3-yl]methyl diphosphate; (4-{4-[2-(gamma-L-Glutamylamino)ethyl]phenoxymethyl}furan-2-yl)methanamine; 5-Amino-5-(4-hydroxybenzyl)-6-(D-ribitylimino)-5,6-dihydrouracil; Dehydro coenzyme F420-0; Enolpyruvoyl-2-diphospho-5'-guanosine

[Modules complete in this genome]
- Serine biosynthesis, glycerate-3P => serine (M00020)

[Related pathways]
- Glycolysis / Gluconeogenesis; Pentose phosphate pathway; Glycine, serine and threonine metabolism; Lysine biosynthesis; Glyoxylate and dicarboxylate metabolism; Other carbon fixation pathways; Riboflavin metabolism; Folate biosynthesis; Nitrogen metabolism; Sulfur metabolism
